A KEGG organism pathway
Organism: Arthrobacter sp. YC-RL1 (Prokaryotes > Bacteria > Actinomycetota > Arthrobacter)
Derived from the reference map by orthology, which does not show that the pathway is active here.

## Reaction sequence 1
1. Acetyl-CoA + Oxaloacetate <=> Citrate. Citrate + CoA <=> Acetyl-CoA + H2O + Oxaloacetate (R00351, EC 2.3.3.1, 2.3.3.5). Catalysed by citrate synthase: gltA (ATC04_06795); 2-methylcitrate synthase: ATC04_12350.
2. Citrate <=> Isocitrate. Citrate <=> cis-Aconitate + H2O (R01325, EC 4.2.1.3). Catalysed by aconitate hydratase A / 2-methylisocitrate dehydratase: acnA (ATC04_07625). Then: Isocitrate <=> cis-Aconitate + H2O (R01900, EC 4.2.1.3). Catalysed by aconitate hydratase A / 2-methylisocitrate dehydratase: acnA. Alternatively: Citrate <=> Isocitrate (R01324, EC 4.2.1.3). Catalysed by aconitate hydratase A / 2-methylisocitrate dehydratase: acnA.
3. Isocitrate => 2-Oxoglutarate. Isocitrate + NADP+ <=> Oxalosuccinate + NADPH + H+ (R01899, EC 1.1.1.42). Catalysed by isocitrate dehydrogenase: ATC04_14860. Then: Oxalosuccinate <=> 2-Oxoglutarate + CO2 (R00268, EC 1.1.1.42). Catalysed by isocitrate dehydrogenase: ATC04_14860. Alternatively: Isocitrate + NADP+ <=> 2-Oxoglutarate + CO2 + NADPH + H+ (R00267, EC 1.1.1.42). Catalysed by isocitrate dehydrogenase: ATC04_14860.
4. 2-Oxoglutarate + Enzyme N6-(lipoyl)lysine => [Dihydrolipoyllysine-residue succinyltransferase] S-succinyldihydrolipoyllysine. 2-Oxoglutarate + Thiamin diphosphate <=> 3-Carboxy-1-hydroxypropyl-ThPP + CO2 (R00621, EC 1.2.4.2). Catalysed by multifunctional 2-oxoglutarate metabolism enzyme: kgd (ATC04_11945). Then: 3-Carboxy-1-hydroxypropyl-ThPP + Enzyme N6-(lipoyl)lysine <=> [Dihydrolipoyllysine-residue succinyltransferase] S-succinyldihydrolipoyllysine + Thiamin diphosphate (R03316, EC 1.2.4.2). Catalysed by multifunctional 2-oxoglutarate metabolism enzyme: kgd. Alternatively: 2-Oxoglutarate + Enzyme N6-(lipoyl)lysine <=> [Dihydrolipoyllysine-residue succinyltransferase] S-succinyldihydrolipoyllysine + CO2 (R01700, EC 1.2.4.2). Catalysed by multifunctional 2-oxoglutarate metabolism enzyme: kgd.
5. [Dihydrolipoyllysine-residue succinyltransferase] S-succinyldihydrolipoyllysine <=> Succinyl-CoA + Enzyme N6-(dihydrolipoyl)lysine. Succinyl-CoA + Enzyme N6-(dihydrolipoyl)lysine <=> CoA + [Dihydrolipoyllysine-residue succinyltransferase] S-succinyldihydrolipoyllysine (R02570, EC 2.3.1.61). Catalysed by multifunctional 2-oxoglutarate metabolism enzyme: kgd.
6. Enzyme N6-(dihydrolipoyl)lysine <=> Enzyme N6-(lipoyl)lysine. Enzyme N6-(dihydrolipoyl)lysine + NAD+ <=> Enzyme N6-(lipoyl)lysine + NADH + H+ (R07618, EC 1.8.1.4). Catalysed by dihydrolipoyl dehydrogenase: ATC04_07490.
7. Succinyl-CoA <=> Succinate. ATP + Succinate + CoA <=> ADP + Orthophosphate + Succinyl-CoA (R00405, EC 6.2.1.5). Catalysed by succinyl-CoA synthetase alpha subunit: ATC04_15220; succinyl-CoA synthetase beta subunit: ATC04_15225. Alternatively: Succinyl-CoA + Acetate <=> Acetyl-CoA + Succinate (R10343, EC 2.8.3.18). Catalysed by succinyl-CoA:acetate CoA-transferase: ATC04_00870.
8. Succinate <=> Fumarate. Quinone + Succinate <=> Hydroquinone + Fumarate (R02164, EC 1.3.5.1). Catalysed by succinate dehydrogenase flavoprotein subunit: ATC04_08780, ATC04_14480; succinate dehydrogenase iron-sulfur subunit: ATC04_14485; succinate dehydrogenase cytochrome b subunit: ATC04_14470; succinate dehydrogenase membrane anchor subunit: ATC04_14475.
9. Fumarate <=> (S)-Malate. (S)-Malate <=> Fumarate + H2O (R01082, EC 4.2.1.2). Catalysed by fumarate hydratase, class I: ATC04_04835; fumarate hydratase, class II: aspA (ATC04_14250).
10. (S)-Malate => Oxaloacetate. (S)-Malate + Quinone <=> Oxaloacetate + Hydroquinone (R00361, EC 1.1.5.4). Catalysed by malate dehydrogenase (quinone): ATC04_11185.

## Reaction sequence 2
1. Pyruvate + Thiamin diphosphate => 2-(alpha-Hydroxyethyl)thiamine diphosphate. Pyruvate + Thiamin diphosphate <=> 2-(alpha-Hydroxyethyl)thiamine diphosphate + CO2 (R00014, EC 1.2.4.1). Catalysed by pyruvate dehydrogenase E1 component: ATC04_10280.
2. 2-(alpha-Hydroxyethyl)thiamine diphosphate + Enzyme N6-(lipoyl)lysine <=> [Dihydrolipoyllysine-residue acetyltransferase] S-acetyldihydrolipoyllysine + Thiamin diphosphate (R03270, EC 1.2.4.1). Catalysed by pyruvate dehydrogenase E1 component: ATC04_10280.
3. [Dihydrolipoyllysine-residue acetyltransferase] S-acetyldihydrolipoyllysine <=> Acetyl-CoA + Enzyme N6-(dihydrolipoyl)lysine. Acetyl-CoA + Enzyme N6-(dihydrolipoyl)lysine <=> CoA + [Dihydrolipoyllysine-residue acetyltransferase] S-acetyldihydrolipoyllysine (R02569, EC 2.3.1.12). Catalysed by pyruvate dehydrogenase E2 component (dihydrolipoyllysine-residue acetyltransferase): ATC04_07485.
* Alternative to steps 1-3: Pyruvate => Acetyl-CoA. Pyruvate + CoA + NAD+ <=> Acetyl-CoA + CO2 + NADH + H+ (R00209, EC 1.2.1.104). Catalysed by pyruvate dehydrogenase E1 component: ATC04_10280; dihydrolipoyl dehydrogenase: ATC04_07490; pyruvate dehydrogenase E2 component (dihydrolipoyllysine-residue acetyltransferase): ATC04_07485.
4. Enzyme N6-(dihydrolipoyl)lysine <=> Enzyme N6-(lipoyl)lysine. Reaction R07618 (ATC04_07490), as in step 6 of reaction sequence 1.

## Further reactions
* Oxaloacetate => Phosphoenolpyruvate. GTP + Oxaloacetate <=> GDP + Phosphoenolpyruvate + CO2 (R00431, EC 4.1.1.32). Catalysed by phosphoenolpyruvate carboxykinase (GTP): ATC04_15765.
* Oxaloacetate => Phosphoenolpyruvate. ITP + Oxaloacetate <=> IDP + Phosphoenolpyruvate + CO2 (R00726, EC 4.1.1.32). Catalysed by phosphoenolpyruvate carboxykinase (GTP): ATC04_15765.
* Pyruvate => Oxaloacetate. ATP + Pyruvate + HCO3- <=> ADP + Orthophosphate + Oxaloacetate (R00344, EC 6.4.1.1). Catalysed by pyruvate carboxylase: ATC04_12210.

The pathway described above: Citrate cycle (TCA cycle) - Arthrobacter sp. YC-RL1
KEGG pathway ary00020
Class: Metabolism > Carbohydrate metabolism

The citrate cycle (TCA cycle, Krebs cycle) is an important aerobic pathway for the final steps of the oxidation of carbohydrates and fatty acids. The cycle starts with acetyl-CoA, the activated form of acetate, derived from glycolysis and pyruvate oxidation for carbohydrates and from beta oxidation of fatty acids. The two-carbon acetyl group in acetyl-CoA is transferred to the four-carbon compound of oxaloacetate to form the six-carbon compound of citrate. In a series of reactions two carbons in citrate are oxidized to CO2 and the reaction pathway supplies NADH for use in the oxidative phosphorylation and other metabolic processes. The pathway also supplies important precursor metabolites including 2-oxoglutarate. At the end of the cycle the remaining four-carbon part is transformed back to oxaloacetate. According to the genome sequence data, many organisms seem to lack genes for the full cycle, but contain genes for specific segments.

## Modules complete in this genome
* Citrate cycle, first carbon oxidation, oxaloacetate => 2-oxoglutarate (M00010)
* Citrate cycle, second carbon oxidation, 2-oxoglutarate => oxaloacetate (M00011)
* Gluconeogenesis, oxaloacetate => fructose-6P (M00003)
* Citrate cycle (TCA cycle, Krebs cycle) (M00009)
* Pyruvate oxidation, pyruvate => acetyl-CoA (M00307)
* Methylcitrate cycle (M00982)
